One subsystem of C_difficile_630 (cumbof/muODE), a genome-scale metabolic model of an organism or community that the file does not name: 6 reactions and 2 genes.

- N-Acetyl-D-glucosamine <=> N-Acetyl-D-mannosamine in the cytosol. N-acetyl-D-glucosamine 2-epimerase (EC 5.1.3.8), encoded by NC_009089_1_1615.
- Neu5Ac <=> Pyruvate + N-Acetyl-D-mannosamine in the cytosol. N-Acetylneuraminate pyruvate-lyase (N-acetyl-D-mannosamine-forming) (EC 4.1.3.3), encoded by NC_009089_1_2326.
- 5-acetamido-3,5-dideoxy-D-glycero-alpha-D-galacto-non-2-ulopyranosonate <=> Pyruvate + N-Acetyl-D-mannosamine in the cytosol. N-Acetylneuraminate pyruvate-lyase (N-acetyl-D-mannosamine-forming) (EC 4.1.3.3), encoded by NC_009089_1_2326.
- 5-acetamido-3,5-dideoxy-D-glycero-beta-D-galacto-non-2-ulopyranosonate <=> Pyruvate + N-Acetyl-D-mannosamine in the cytosol. N-Acetylneuraminate pyruvate-lyase (N-acetyl-D-mannosamine-forming) (EC 4.1.3.3), encoded by NC_009089_1_2326.
- N-Acetyl-beta-D-glucosamine <=> N-Acetyl-D-mannosamine in the cytosol. N-acetyl-D-glucosamine 2-epimerase (EC 5.1.3.8), encoded by NC_009089_1_1615.
- N-Acyl-D-glucosamine <=> N-Acyl-D-mannosamine in the cytosol. N-Acyl-D-glucosamine 2-epimerase (EC 5.1.3.8), encoded by NC_009089_1_1615.

Subsystem: N-acetylneuraminate and N-acetylmannosamine degradation II